Pathway: Purine metabolism - Campylobacter fetus subsp. testudinum pet-3
KEGG pathway cfp00230
Organism: Campylobacter fetus subsp. testudinum pet-3 (Prokaryotes > Bacteria > Campylobacterota > Campylobacter)
Genes are placed on KEGG's reference pathway by orthology. The organism may not use every step.
Class: Metabolism > Nucleotide metabolism

## Guanine ribonucleotide biosynthesis, IMP => GDP,GTP (module M00050, complete in this genome)
1. IMP => Xanthosine 5'-phosphate. IMP + NAD+ + H2O <=> Xanthosine 5'-phosphate + NADH + H+ (R01130, EC 1.1.1.205). Catalysed by IMP dehydrogenase: CR44_03130.
2. Xanthosine 5'-phosphate => GMP. ATP + Xanthosine 5'-phosphate + Ammonia <=> AMP + Diphosphate + GMP (R01230, EC 6.3.5.2). Catalysed by GMP synthase (glutamine-hydrolysing): guaA (CR44_06265). Alternatively: ATP + Xanthosine 5'-phosphate + L-Glutamine + H2O <=> AMP + Diphosphate + GMP + L-Glutamate (R01231, EC 6.3.5.2). Catalysed by GMP synthase (glutamine-hydrolysing): guaA.
3. GMP <=> GDP. ATP + GMP <=> ADP + GDP (R00332, EC 2.7.4.8). Catalysed by guanylate kinase: CR44_07085.
4. GDP <=> GTP. ATP + GDP <=> ADP + GTP (R00330, EC 2.7.4.6). Catalysed by nucleoside-diphosphate kinase: CR44_01210.

## Adenine ribonucleotide biosynthesis, IMP => ADP,ATP (module M00049, complete in this genome)
1. IMP => N6-(1,2-Dicarboxyethyl)-AMP. GTP + IMP + L-Aspartate <=> GDP + Orthophosphate + N6-(1,2-Dicarboxyethyl)-AMP (R01135, EC 6.3.4.4). Catalysed by adenylosuccinate synthase: CR44_01905.
2. N6-(1,2-Dicarboxyethyl)-AMP => AMP. N6-(1,2-Dicarboxyethyl)-AMP <=> Fumarate + AMP (R01083, EC 4.3.2.2). Catalysed by adenylosuccinate lyase: CR44_08930.
3. AMP <=> ADP. ATP + AMP <=> 2 ADP (R00127, EC 2.7.4.3). Catalysed by adenylate kinase: CR44_05975.
4. ADP <=> ATP. ATP + NDP <=> ADP + Nucleoside triphosphate (R00331, EC 2.7.4.6). Catalysed by nucleoside-diphosphate kinase: CR44_01210.

## Deoxyribonucleotide biosynthesis, ADP/GDP/CDP/UDP => dATP/dGTP/dCTP/dUTP (module M00053, complete in this genome)
1. ADP => dADP. dADP + Thioredoxin disulfide + H2O <=> Thioredoxin + ADP (R02017, EC 1.17.4.1). Catalysed by ribonucleoside-diphosphate reductase alpha chain: CR44_08935; ribonucleoside-diphosphate reductase beta chain: CR44_00140.
2. dADP <=> dATP. ATP + dADP <=> ADP + dATP (R01137, EC 2.7.4.6). Catalysed by nucleoside-diphosphate kinase: CR44_01210.
3. New starting compound: GDP => dGDP. dGDP + Thioredoxin disulfide + H2O <=> GDP + Thioredoxin (R02019, EC 1.17.4.1). Catalysed by ribonucleoside-diphosphate reductase alpha chain: CR44_08935; ribonucleoside-diphosphate reductase beta chain: CR44_00140.
4. dGDP <=> dGTP. ATP + dGDP <=> ADP + dGTP (R01857, EC 2.7.4.6). Catalysed by nucleoside-diphosphate kinase: CR44_01210.
5. New starting compound: CDP => dCDP. dCDP + Thioredoxin disulfide + H2O <=> Thioredoxin + CDP (R02024, EC 1.17.4.1). Catalysed by ribonucleoside-diphosphate reductase alpha chain: CR44_08935; ribonucleoside-diphosphate reductase beta chain: CR44_00140.
6. dCDP => dCTP. ATP + dCDP <=> ADP + dCTP (R02326, EC 2.7.4.6). Catalysed by nucleoside-diphosphate kinase: CR44_01210.
7. New starting compound: UDP => dUDP. dUDP + Thioredoxin disulfide + H2O <=> Thioredoxin + UDP (R02018, EC 1.17.4.1). Catalysed by ribonucleoside-diphosphate reductase alpha chain: CR44_08935; ribonucleoside-diphosphate reductase beta chain: CR44_00140.
8. dUDP => dUTP. ATP + dUDP <=> ADP + dUTP (R02331, EC 2.7.4.6). Catalysed by nucleoside-diphosphate kinase: CR44_01210.

## De novo purine biosynthesis, PRPP + glutamine => IMP (module M00048, partly present)
1. 5-Phospho-alpha-D-ribose 1-diphosphate + L-Glutamine => 5-Phosphoribosylamine. 5-Phosphoribosylamine + Diphosphate + L-Glutamate <=> L-Glutamine + 5-Phospho-alpha-D-ribose 1-diphosphate + H2O (R01072, EC 2.4.2.14). Catalysed by amidophosphoribosyltransferase: CR44_01535.
2. 5-Phosphoribosylamine => 5'-Phosphoribosylglycinamide. ATP + 5-Phosphoribosylamine + Glycine <=> ADP + Orthophosphate + 5'-Phosphoribosylglycinamide (R04144, EC 6.3.4.13). Catalysed by phosphoribosylamine---glycine ligase: CR44_06250.
3. 5'-Phosphoribosylglycinamide => 5'-Phosphoribosyl-N-formylglycinamide. 10-Formyltetrahydrofolate + 5'-Phosphoribosylglycinamide <=> Tetrahydrofolate + 5'-Phosphoribosyl-N-formylglycinamide (R04325, EC 2.1.2.2). Catalysed by phosphoribosylglycinamide formyltransferase 1: CR44_08325.
4. 5'-Phosphoribosyl-N-formylglycinamide => 2-(Formamido)-N1-(5'-phosphoribosyl)acetamidine. ATP + 5'-Phosphoribosyl-N-formylglycinamide + L-Glutamine + H2O <=> ADP + Orthophosphate + 2-(Formamido)-N1-(5'-phosphoribosyl)acetamidine + L-Glutamate (R04463, EC 6.3.5.3). Catalysed by phosphoribosylformylglycinamidine synthase subunit PurS: CR44_04770; phosphoribosylformylglycinamidine synthase subunit PurQ / glutaminase: CR44_04775; phosphoribosylformylglycinamidine synthase subunit PurL: CR44_02860.
5. 2-(Formamido)-N1-(5'-phosphoribosyl)acetamidine => Aminoimidazole ribotide. ATP + 2-(Formamido)-N1-(5'-phosphoribosyl)acetamidine <=> ADP + Orthophosphate + Aminoimidazole ribotide (R04208, EC 6.3.3.1). Catalysed by phosphoribosylformylglycinamidine cyclo-ligase: CR44_08715.
6. Aminoimidazole ribotide => 5-Carboxyamino-1-(5-phospho-D-ribosyl)imidazole. Reaction R07404. No gene is listed for this step.
7. 5-Carboxyamino-1-(5-phospho-D-ribosyl)imidazole <=> 1-(5-Phospho-D-ribosyl)-5-amino-4-imidazolecarboxylate (R07405, EC 5.4.99.18). Catalysed by 5-(carboxyamino)imidazole ribonucleotide mutase: CR44_05220.
8. 1-(5-Phospho-D-ribosyl)-5-amino-4-imidazolecarboxylate <=> 1-(5'-Phosphoribosyl)-5-amino-4-(N-succinocarboxamide)-imidazole. ATP + 1-(5-Phospho-D-ribosyl)-5-amino-4-imidazolecarboxylate + L-Aspartate <=> ADP + Orthophosphate + 1-(5'-Phosphoribosyl)-5-amino-4-(N-succinocarboxamide)-imidazole (R04591, EC 6.3.2.6). Catalysed by phosphoribosylaminoimidazole-succinocarboxamide synthase: CR44_04765.
9. 1-(5'-Phosphoribosyl)-5-amino-4-(N-succinocarboxamide)-imidazole <=> 1-(5'-Phosphoribosyl)-5-amino-4-imidazolecarboxamide. 1-(5'-Phosphoribosyl)-5-amino-4-(N-succinocarboxamide)-imidazole <=> Fumarate + 1-(5'-Phosphoribosyl)-5-amino-4-imidazolecarboxamide (R04559, EC 4.3.2.2). Catalysed by adenylosuccinate lyase: CR44_08930.
10. 1-(5'-Phosphoribosyl)-5-amino-4-imidazolecarboxamide => 1-(5'-Phosphoribosyl)-5-formamido-4-imidazolecarboxamide. 10-Formyltetrahydrofolate + 1-(5'-Phosphoribosyl)-5-amino-4-imidazolecarboxamide <=> Tetrahydrofolate + 1-(5'-Phosphoribosyl)-5-formamido-4-imidazolecarboxamide (R04560, EC 2.1.2.3). Catalysed by phosphoribosylaminoimidazolecarboxamide formyltransferase / IMP cyclohydrolase: CR44_02870.
11. 1-(5'-Phosphoribosyl)-5-formamido-4-imidazolecarboxamide <=> IMP. IMP + H2O <=> 1-(5'-Phosphoribosyl)-5-formamido-4-imidazolecarboxamide (R01127, EC 3.5.4.10). Catalysed by phosphoribosylaminoimidazolecarboxamide formyltransferase / IMP cyclohydrolase: CR44_02870.

## Adenine ribonucleotide degradation, AMP => Urate (module M00958, partly present)
1. AMP => IMP. Reaction R00181. No gene is listed for this step.
2. IMP => Inosine. IMP + H2O <=> Inosine + Orthophosphate (R01126, EC 3.1.3.5). Catalysed by 5'/3'-nucleotidase: CR44_01670.
3. From the substrate of step 1: AMP => Adenosine. AMP + H2O <=> Adenosine + Orthophosphate (R00183, EC 3.1.3.5). Catalysed by 5'/3'-nucleotidase: CR44_01670.
4. Adenosine => Inosine. Adenosine + H2O <=> Inosine + Ammonia (R01560, EC 3.5.4.4). Catalysed by purine-nucleoside/S-methyl-5'-thioadenosine phosphorylase / adenosine deaminase: CR44_07125.
5. Inosine <=> Hypoxanthine. Inosine + Orthophosphate <=> Hypoxanthine + alpha-D-Ribose 1-phosphate (R01863, EC 2.4.2.1). Catalysed by purine-nucleoside/S-methyl-5'-thioadenosine phosphorylase / adenosine deaminase: CR44_07125.
6. Hypoxanthine => Xanthine. Reaction R01768 or R01769. No gene is listed for this step.
7. Xanthine => Urate. Reaction R02103 or R02107. No gene is listed for this step.

## Guanine ribonucleotide degradation, GMP => Urate (module M00959, partly present)
1. GMP => Guanosine. GMP + H2O <=> Guanosine + Orthophosphate (R01227, EC 3.1.3.5). Catalysed by 5'/3'-nucleotidase: CR44_01670.
2. Guanosine <=> Guanine. Guanosine + Orthophosphate <=> Guanine + alpha-D-Ribose 1-phosphate (R02147, EC 2.4.2.1). Catalysed by purine-nucleoside/S-methyl-5'-thioadenosine phosphorylase / adenosine deaminase: CR44_07125.
3. Guanine => Xanthine. Reaction R01676. No gene is listed for this step.
4. Xanthine => Urate. Reaction R02103 or R02107. No gene is listed for this step.

## Further reactions
* D-Ribose 5-phosphate => 5-Phospho-alpha-D-ribose 1-diphosphate. ATP + D-Ribose 5-phosphate <=> AMP + 5-Phospho-alpha-D-ribose 1-diphosphate (R01049, EC 2.7.6.1). Catalysed by ribose-phosphate pyrophosphokinase: CR44_07280.
* 1-(5'-Phosphoribosyl)-5-amino-4-imidazolecarboxamide <=> 5-Amino-4-imidazolecarboxyamide. 1-(5'-Phosphoribosyl)-5-amino-4-imidazolecarboxamide + Diphosphate <=> 5-Amino-4-imidazolecarboxyamide + 5-Phospho-alpha-D-ribose 1-diphosphate (R04378, EC 2.4.2.7). Catalysed by adenine phosphoribosyltransferase: CR44_05830.
* dAMP <=> dADP. ATP + dAMP <=> ADP + dADP (R01547, EC 2.7.4.3). Catalysed by adenylate kinase: CR44_05975.
* dAMP <=> Deoxyadenosine. dAMP + H2O <=> Deoxyadenosine + Orthophosphate (R02088, EC 3.1.3.5). Catalysed by 5'/3'-nucleotidase: CR44_01670.
* AMP <=> Adenine. AMP + Diphosphate <=> Adenine + 5-Phospho-alpha-D-ribose 1-diphosphate (R00190, EC 2.4.2.7). Catalysed by adenine phosphoribosyltransferase: CR44_05830.
* Adenosine <=> Adenine. Adenosine + Orthophosphate <=> Adenine + alpha-D-Ribose 1-phosphate (R01561, EC 2.4.2.1). Catalysed by purine-nucleoside/S-methyl-5'-thioadenosine phosphorylase / adenosine deaminase: CR44_07125.
* Xanthine => Xanthosine 5'-phosphate. Xanthosine 5'-phosphate + Diphosphate <=> Xanthine + 5-Phospho-alpha-D-ribose 1-diphosphate (R02142, EC 2.4.2.22). Catalysed by xanthine phosphoribosyltransferase: CR44_02985.
* Xanthosine 5'-phosphate => Xanthosine. Xanthosine 5'-phosphate + H2O <=> Xanthosine + Orthophosphate (R02719, EC 3.1.3.5). Catalysed by 5'/3'-nucleotidase: CR44_01670.
* ADP => P1,P4-Bis(5'-adenosyl)tetraphosphate. ADP + ATP <=> Orthophosphate + P1,P4-Bis(5'-adenosyl)tetraphosphate (R00126, EC 2.7.7.53). Catalysed by ATP adenylyltransferase: CR44_03275.
* 3',5'-Cyclic AMP => AMP. 3',5'-Cyclic AMP + H2O <=> AMP (R00191, EC 3.1.4.17). Catalysed by 3',5'-cyclic-nucleotide phosphodiesterase: CR44_05465.
* ATP => dATP. ATP + Formate <=> dATP + CO2 + H2O (R11634, EC 1.1.98.6). Catalysed by ribonucleoside-triphosphate reductase (formate): CR44_00100.
* Guanine => GMP. GMP + Diphosphate <=> Guanine + 5-Phospho-alpha-D-ribose 1-diphosphate (R01229, EC 2.4.2.22). Catalysed by xanthine phosphoribosyltransferase: CR44_02985.
* dGTP => dGMP. dGTP + H2O <=> dGMP + Diphosphate (R01855, EC 3.6.1.-). Catalysed by XTP/dITP diphosphohydrolase: CR44_01415.
* dGMP <=> Deoxyguanosine. dGMP + H2O <=> Deoxyguanosine + Orthophosphate (R01968, EC 3.1.3.5). Catalysed by 5'/3'-nucleotidase: CR44_01670.
* dGMP <=> dGDP. ATP + dGMP <=> ADP + dGDP (R02090, EC 2.7.4.8). Catalysed by guanylate kinase: CR44_07085.
* N6-Succino-2-amino-2'-deoxyadenylate => dZMP. N6-Succino-2-amino-2'-deoxyadenylate <=> dZMP + Fumarate (R12851, EC 4.3.2.2). Catalysed by adenylosuccinate lyase: CR44_08930.
* dZMP => dZDP. dZMP + ATP <=> dZDP + ADP (R12852, EC 2.7.4.8). Catalysed by guanylate kinase: CR44_07085.
* dZDP => dZTP. dZDP + ATP <=> dZTP + ADP (R12853, EC 2.7.4.6). Catalysed by nucleoside-diphosphate kinase: CR44_01210.
* GTP => Guanosine 3'-diphosphate 5'-triphosphate. ATP + GTP <=> AMP + Guanosine 3'-diphosphate 5'-triphosphate (R00429, EC 2.7.6.5). Catalysed by GTP diphosphokinase / guanosine-3',5'-bis(diphosphate) 3'-diphosphatase: CR44_06015.
* Guanosine 3'-diphosphate 5'-triphosphate <=> Guanosine 3',5'-bis(diphosphate). Guanosine 3'-diphosphate 5'-triphosphate + H2O <=> Guanosine 3',5'-bis(diphosphate) + Orthophosphate (R03409, EC 3.6.1.11, 3.6.1.40). Catalysed by exopolyphosphatase / guanosine-5'-triphosphate,3'-diphosphate pyrophosphatase: CR44_01270, CR44_05055.
* Guanosine 3',5'-bis(diphosphate) <=> GDP. Guanosine 3',5'-bis(diphosphate) + H2O <=> GDP + Diphosphate (R00336, EC 3.1.7.2). Catalysed by GTP diphosphokinase / guanosine-3',5'-bis(diphosphate) 3'-diphosphatase: CR44_06015.
* 3',5'-Cyclic GMP => GMP. 3',5'-Cyclic GMP + H2O <=> GMP (R01234, EC 3.1.4.17). Catalysed by 3',5'-cyclic-nucleotide phosphodiesterase: CR44_05465.
* GTP => dGTP. GTP + Formate <=> dGTP + CO2 + H2O (R11633, EC 1.1.98.6). Catalysed by ribonucleoside-triphosphate reductase (formate): CR44_00100.
* IDP <=> ITP. ATP + IDP <=> ADP + ITP (R00722, EC 2.7.4.6). Catalysed by nucleoside-diphosphate kinase: CR44_01210.
* ITP => IMP. ITP + H2O <=> IMP + Diphosphate (R00720, EC 3.6.1.66). Catalysed by XTP/dITP diphosphohydrolase: CR44_01415.
* alpha-D-Ribose 1-phosphate <=> D-Ribose 5-phosphate (R01057, EC 5.4.2.2). Catalysed by phosphomannomutase / phosphoglucomutase: CR44_00550.
* XTP => Xanthosine 5'-phosphate. XTP + H2O <=> Xanthosine 5'-phosphate + Diphosphate (R02720, EC 3.6.1.66). Catalysed by XTP/dITP diphosphohydrolase: CR44_01415.
* dIDP <=> dITP. ATP + dIDP <=> ADP + dITP (R03530, EC 2.7.4.6). Catalysed by nucleoside-diphosphate kinase: CR44_01210.
* dITP => 2'-Deoxyinosine 5'-phosphate. dITP + H2O <=> 2'-Deoxyinosine 5'-phosphate + Diphosphate (R03531, EC 3.6.1.66). Catalysed by XTP/dITP diphosphohydrolase: CR44_01415.
* 3'-AMP => Adenosine. 3'-AMP + H2O <=> Adenosine + Orthophosphate (R01562, EC 3.1.3.6). Catalysed by 5'/3'-nucleotidase: CR44_01670.
* Guanosine 3'-phosphate => Guanosine. Guanosine 3'-phosphate + H2O <=> Guanosine + Orthophosphate (R02148, EC 3.1.3.6). Catalysed by 5'/3'-nucleotidase: CR44_01670.
* Sulfate => Adenylyl sulfate. ATP + Sulfate <=> Diphosphate + Adenylyl sulfate (R00529, EC 2.7.7.4). Catalysed by sulfate adenylyltransferase: CR44_02095.
* Adenylyl sulfate => P1,P4-Bis(5'-adenosyl)tetraphosphate. Adenylyl sulfate + ATP <=> Sulfate + P1,P4-Bis(5'-adenosyl)tetraphosphate (R01618, EC 2.7.7.53). Catalysed by ATP adenylyltransferase: CR44_03275.

## Modules complete in this genome
* Adenine ribonucleotide biosynthesis, IMP => ADP,ATP (M00049)
* Guanine ribonucleotide biosynthesis, IMP => GDP,GTP (M00050)
* Deoxyribonucleotide biosynthesis, ADP/GDP/CDP/UDP => dATP/dGTP/dCTP/dUTP (M00053)
* PRPP biosynthesis, ribose-5P => PRPP (M00005)
